Biosynthesis of type II polyketide products in Isosphaera pallida (strain ATCC 43644 / DSM 9630 / IS1B)
Subsystem of Path2Models BMID000000140640, a genome-scale metabolic model of Isosphaera pallida (strain ATCC 43644 / DSM 9630 / IS1B). It holds 1 reaction and 1 gene.
The model assigns no subsystems; reactions are grouped by the KEGG pathway of their KEGG reaction, so a group may be only a fragment of its pathway. Arrows are two-way because the pipeline did not curate directions.

1. FMNH2:NAD+ oxidoreductase (MNXR55427_i), EC 1.5.1.-, 1.5.1.29, 1.5.1.39, 1.5.1.41, 1.5.1.42
   2 H(+) + NADH(2-) + flavin mononucleotide <-> FMNH2 + NAD(+)  (intracellular)
   Genes: MetaCyc_GI5T_1766_MONOMER